Pseudomonas_aeruginosa_PAO1_SEED_model (yw595/SEED): Methionine Biosynthesis
Organism: Pseudomonas aeruginosa PAO1
18 reactions and 17 genes.

1. 5-methyltetrahydrofolate:NAD+ oxidoreductase (rxn04954), EC 1.5.1.20
   NAD + 5-Methyltetrahydrofolate <-> NADH + H+ + 5-10-Methylenetetrahydrofolate  (cytosol)
   Genes: peg.431

2. 5-methyltetrahydrofolate:NADP+ oxidoreductase (rxn00910), EC 1.5.1.20
   NADP + 5-Methyltetrahydrofolate <-> NADPH + H+ + 5-10-Methylenetetrahydrofolate  (cytosol)
   Genes: peg.431

3. L-Homoserine:NADP+ oxidoreductase (rxn01302), EC 1.1.1.3
   NADP + L-Homoserine <-> NADPH + H+ + L-Aspartate4-semialdehyde  (cytosol)
   Genes: peg.3735

4. serine O-acetyltransferase (rxn00423), EC 2.3.1.30
   Acetyl-CoA + L-Serine -> CoA + O-Acetyl-L-serine  (cytosol)
   Genes: peg.3815

5. O3-Acetyl-L-serine acetate-lyase (adding hydrogen sulfide) (rxn00649), EC 2.5.1.65
   H2S + O-Acetyl-L-serine -> Acetate + H+ + L-Cysteine  (cytosol)
   Genes: (peg.1062) or (peg.2104) or (peg.2709) or (peg.933)

6. O-Acetyl-L-homoserine acetate-lyase (adding methanethiol) (rxn06078), EC 2.5.1.49
   H2S2O3 + O-Acetyl-L-homoserine + trdrd <-> Acetate + Sulfite + Homocysteine + trdox  (cytosol)
   Genes: (peg.3107) or (peg.5022)

7. cysteine synthase (Thiosulfate) (rxn05733), EC 4.2.99.8
   H2S2O3 + O-Acetyl-L-serine + trdrd <-> Acetate + Sulfite + L-Cysteine + trdox  (cytosol)
   Genes: (peg.1062) or (peg.2104) or (peg.2709)

8. L-Cysteine L-homocysteine-lyase (deaminating) (rxn00566), EC 4.4.1.1
   H2O + L-Cysteine -> NH3 + Pyruvate + H2S  (cytosol)
   Genes: peg.401

9. O-Acetyl-L-homoserine acetate-lyase (adding methanethiol) (rxn00952), EC 2.5.1.49
   H2S + O-Acetyl-L-homoserine -> Acetate + H+ + Homocysteine  (cytosol)
   Genes: (peg.3107) or (peg.5022)

10. 5-Methyltetrahydropteroyltri-L-glutamate:L-homocysteine (rxn03052), EC 2.1.1.14
   Homocysteine + 5-Methyltetrahydropteroyltri-L-glutamate <-> L-Methionine + Tetrahydropteroyltri-L-glutamate  (cytosol)
   Genes: peg.1927

11. ATP:L-methione S-adenosyltransferase (rxn00126), EC 2.5.1.6
   H2O + ATP + L-Methionine -> Phosphate + PPi + S-Adenosyl-L-methionine  (cytosol)
   Genes: peg.547

12. 5-Methyltetrahydrofolate:L-homocysteine S-methyltransferase (rxn00693), EC 2.1.1.14
   Homocysteine + 5-Methyltetrahydrofolate <-> L-Methionine + Tetrahydrofolate  (cytosol)
   Genes: peg.1844

13. L-Serine hydro-lyase (adding homocysteine) (rxn00953), EC 4.2.1.22
   L-Serine + Homocysteine <-> H2O + Cystathionine  (cytosol)
   Genes: peg.400

14. L-Cystathionine Lysteine-lyase (deaminating) (rxn00742), EC 4.4.1.1
   H2O + Cystathionine -> NH3 + L-Cysteine + 2-Oxobutyrate  (cytosol)
   Genes: peg.401

15. O-Succinyl-L-homoserine succinate-lyase (adding cysteine) (rxn05957), EC 2.5.1.48
   H2S + O-Succinyl-L-homoserine <-> Succinate + H+ + Homocysteine  (cytosol)
   Genes: (peg.3107) or (peg.5022)

16. S-Adenosyl-L-homocysteine hydrolase (rxn00141), EC 3.3.1.1
   H2O + S-Adenosyl-homocysteine <-> Homocysteine + Adenosine  (cytosol)
   Genes: peg.433

17. ATP:L-homoserine O-phosphotransferase (rxn01300), EC 2.7.1.39
   ATP + L-Homoserine <-> ADP + O-Phospho-L-homoserine  (cytosol)
   Genes: peg.5492

18. Acetyl-CoA:L-homoserine O-acetyltransferase (rxn01303), EC 2.3.1.31
   Acetyl-CoA + L-Homoserine -> CoA + O-Acetyl-L-homoserine  (cytosol)
   Genes: peg.391

Genes: peg.3107, peg.5022, peg.431, peg.1927, peg.3735, peg.3815, peg.401, peg.1062, peg.2104, peg.2709, peg.933, peg.5492, peg.391, peg.547, peg.400, peg.433, peg.1844